# Biosynthesis of nucleotide sugars - Marinilongibacter aquaticus
KEGG pathway maqa01250
Organism: Marinilongibacter aquaticus (Prokaryotes > Bacteria > Bacteroidota > Marinilongibacter)
Derived from the reference map by orthology, which does not show that the pathway is active here.
Only part of this genome's gene assignments is listed here.
Class: Pathway map

[CMP-KDO biosynthesis, ribulose-5P => CMP-KDO (module M00063, complete in this genome)]
1. D-Ribulose 5-phosphate => D-Arabinose 5-phosphate. Reaction R01530.
2. D-Arabinose 5-phosphate => 3-Deoxy-D-manno-octulosonate 8-phosphate. 3-Deoxy-D-manno-octulosonate 8-phosphate + Orthophosphate <=> Phosphoenolpyruvate + D-Arabinose 5-phosphate + H2O (R03254, EC 2.5.1.55). Catalysed by 2-dehydro-3-deoxyphosphooctonate aldolase (KDO 8-P synthase): kdsA (LAG90_13655).
3. 3-Deoxy-D-manno-octulosonate 8-phosphate => 3-Deoxy-D-manno-octulosonate. Reaction R03350.
4. 3-Deoxy-D-manno-octulosonate => CMP-3-deoxy-D-manno-octulosonate. CTP + 3-Deoxy-D-manno-octulosonate <=> Diphosphate + CMP-3-deoxy-D-manno-octulosonate (R03351, EC 2.7.7.38). Catalysed by 3-deoxy-manno-octulosonate cytidylyltransferase (CMP-KDO synthetase): kdsB (LAG90_01450).

[dTDP-L-Rha biosynthesis, Glc-1P => dTDP-L-Rha (module M00793, complete in this genome)]
1. D-Glucose 1-phosphate => dTDP-glucose. dTTP + D-Glucose 1-phosphate <=> Diphosphate + dTDP-glucose (R02328, EC 2.7.7.24). Catalysed by glucose-1-phosphate thymidylyltransferase: rfbA (LAG90_16750).
2. dTDP-glucose => dTDP-4-oxo-6-deoxy-D-glucose. Reaction R06513.
3. dTDP-4-oxo-6-deoxy-D-glucose <=> dTDP-4-dehydro-beta-L-rhamnose (R06514, EC 5.1.3.13). Catalysed by dTDP-4-dehydrorhamnose 3,5-epimerase: rfbC (LAG90_06615).
4. dTDP-4-dehydro-beta-L-rhamnose => dTDP-L-rhamnose. Reaction R02777.

[UDP-MurNAc biosynthesis, Fru-6P => UDP-MurNAc (module M00995, partly present)]
1. D-Fructose 6-phosphate => D-Glucosamine 6-phosphate. L-Glutamine + D-Fructose 6-phosphate <=> L-Glutamate + D-Glucosamine 6-phosphate (R00768, EC 2.6.1.16). Catalysed by glutamine---fructose-6-phosphate transaminase (isomerizing): glmS (LAG90_16040).
2. D-Glucosamine 6-phosphate => alpha-D-Glucosamine 1-phosphate. Reaction R02060.
3. alpha-D-Glucosamine 1-phosphate => N-Acetyl-alpha-D-glucosamine 1-phosphate. Reaction R05332.
4. N-Acetyl-alpha-D-glucosamine 1-phosphate => UDP-N-acetyl-alpha-D-glucosamine. Reaction R00416.
5. UDP-N-acetyl-alpha-D-glucosamine => UDP-N-acetyl-3-(1-carboxyvinyl)-D-glucosamine. Phosphoenolpyruvate + UDP-N-acetyl-alpha-D-glucosamine <=> UDP-N-acetyl-3-(1-carboxyvinyl)-D-glucosamine + Orthophosphate (R00660, EC 2.5.1.7). Catalysed by UDP-N-acetylglucosamine 1-carboxyvinyltransferase: murA (LAG90_06225).
6. UDP-N-acetyl-3-(1-carboxyvinyl)-D-glucosamine => UDP-N-acetylmuramate. UDP-N-acetylmuramate + NAD+ <=> UDP-N-acetyl-3-(1-carboxyvinyl)-D-glucosamine + NADH + H+ (R03191, EC 1.3.1.98). Catalysed by UDP-N-acetylmuramate dehydrogenase: murB (LAG90_11090). Alternatively: UDP-N-acetylmuramate + NADP+ <=> UDP-N-acetyl-3-(1-carboxyvinyl)-D-glucosamine + NADPH + H+ (R03192, EC 1.3.1.98). Catalysed by UDP-N-acetylmuramate dehydrogenase: murB.

[Further reactions]
D-Mannose 6-phosphate <=> D-Mannose 1-phosphate (R01818, EC 5.4.2.8). Catalysed by phosphomannomutase: glmM (LAG90_09900).
GDP-mannose => GDP-4-dehydro-6-deoxy-D-mannose. GDP-mannose <=> GDP-4-dehydro-6-deoxy-D-mannose + H2O (R00888, EC 4.2.1.47). Catalysed by GDPmannose 4,6-dehydratase: gmd (LAG90_12605).
UDP-2-acetamido-2,6-dideoxy-beta-L-talose <=> UDP-N-acetyl-beta-L-fucosamine (R10676, EC 5.1.3.28). Catalysed by UDP-N-acetyl-L-fucosamine synthase: wecB (LAG90_12545).
alpha-D-Glucose => alpha-D-Glucose 6-phosphate. ATP + alpha-D-Glucose <=> ADP + alpha-D-Glucose 6-phosphate (R01786, EC 2.7.1.2). Catalysed by glucokinase: LAG90_11195.
alpha-D-Galactose => alpha-D-Galactose 1-phosphate. ATP + alpha-D-Galactose <=> ADP + alpha-D-Galactose 1-phosphate (R01092, EC 2.7.1.6). Catalysed by galactokinase: galK (LAG90_05615).
UDP-glucuronate <=> UDP-D-galacturonate (R01385, EC 5.1.3.6). Catalysed by UDP-glucuronate 4-epimerase: LAG90_12560.
UDP-glucose <=> UDP-alpha-D-galactose (R00291, EC 5.1.3.2). Catalysed by UDP-glucose 4-epimerase: galE (LAG90_16740).
alpha-D-Glucose 6-phosphate <=> D-Fructose 6-phosphate (R13199, EC 5.3.1.9). Catalysed by glucose-6-phosphate isomerase: pgi (LAG90_00880).

[Modules complete in this genome]
CMP-KDO biosynthesis, ribulose-5P => CMP-KDO (M00063)
dTDP-L-Rha biosynthesis, Glc-1P => dTDP-L-Rha (M00793)
UDP-GlcA/GalA biosynthesis, UDP-Glc => UDP-GlcA => UDP-GalA (M00999)
